Pathway: Metabolic pathways - Camelus ferus (Wild Bactrian camel) (part 8 of 15)
KEGG pathway cfr01100
Organism: Camelus ferus (Wild Bactrian camel) (Eukaryotes > Animals > Mammals > Artiodactyla)
Derived from the reference map by orthology, which does not show that the pathway is active here.

## Further reactions
* Decanoyl-[acp] <=> Decanoic acid. Decanoyl-[acp] + H2O <=> Acyl-carrier protein + Decanoic acid (R08158, EC 3.1.2.21). Catalysed by medium-chain acyl-[acyl-carrier-protein] hydrolase: OLAH.
* Tetradecanoyl-[acp] <=> Tetradecanoic acid. Tetradecanoyl-[acp] + H2O <=> Acyl-carrier protein + Tetradecanoic acid (R08159, EC 3.1.2.14). Catalysed by fatty acid synthase, animal type: FASN.
* Hexadecanoyl-[acp] <=> Hexadecanoic acid. Hexadecanoyl-[acp] + H2O <=> Acyl-carrier protein + Hexadecanoic acid (R01706, EC 2.3.1.85). Catalysed by fatty acid synthase, animal type: FASN.
* Hexadecanoic acid <=> Palmitoyl-CoA. Palmitoyl-CoA + H2O <=> CoA + Hexadecanoic acid (R01274, EC 3.1.2.2, 3.1.2.22). Catalysed by acyl-coenzyme A thioesterase 1/2/4: 102507701, ACOT4 (116664344); palmitoyl-protein thioesterase: PPT1 (102512385), PPT2 (102522115); acyl-coenzyme A thioesterase 7: ACOT7 (102517012).
* Palmitoyl-CoA + Retinol <=> CoA + Retinyl palmitate (R02367, EC 2.3.1.76). Catalysed by diacylglycerol O-acyltransferase 1: DGAT1; diacylglycerol O-acyltransferase 2-like protein 4: AWAT2 (102514200).
* Links Retinyl palmitate and Hexadecanoic acid + Retinol. Retinyl palmitate + H2O <=> Retinol + Hexadecanoic acid (R02368, EC 3.1.1.-). Catalysed by patatin-like phospholipase domain-containing protein 4: PNPLA4 (102518395).
* Retinol <=> Retinal. Retinol + NAD+ <=> Retinal + NADH + H+ (R02124, EC 1.1.1.1, 1.1.1.105). Catalysed by S-(hydroxymethyl)glutathione dehydrogenase / alcohol dehydrogenase: ADH5 (102522598); retinol dehydrogenase / 3alpha-hydroxysteroid dehydrogenase: DHRS9; retinol dehydrogenase 16: RDH16 (102511811); 17beta-estradiol 17-dehydrogenase / all-trans-retinol dehydrogenase (NAD+) / 3alpha(17beta)-hydroxysteroid dehydrogenase (NAD+): 102508382; alcohol dehydrogenase 1/7: 102523613; alcohol dehydrogenase 6: ADH6 (102523105); alcohol dehydrogenase 4: ADH4 (102522854); all-trans-retinol dehydrogenase (NAD+): 102517328; dehydrogenase/reductase SDR family member 7C: DHRS7C (102523120).
* Retinal <=> beta-Carotene. beta-Carotene + Oxygen <=> 2 Retinal (R00032, EC 1.13.11.63). Catalysed by beta-carotene 15,15'-dioxygenase: BCO1 (102513983).
* Retinal <=> Retinoate. Retinal + NAD+ + H2O <=> Retinoate + NADH + H+ (R02123, EC 1.2.1.36). Catalysed by retinal dehydrogenase: ALDH1A3 (102504927), ALDH1A2 (102516021), ALDH1A1 (102517350), 102521572.
* Retinoate <=> all-trans-4-Hydroxyretinoic acid. Retinoate + [Reduced NADPH---hemoprotein reductase] + Oxygen <=> all-trans-4-Hydroxyretinoic acid + [Oxidized NADPH---hemoprotein reductase] + H2O (R08392, EC 1.14.14.1, 1.14.14.-). Catalysed by cytochrome P450 family 1 subfamily A1: 102518111; cytochrome P450 family 1 subfamily A2: 102518362; cytochrome P450 family 2 subfamily A: 102507471; cytochrome P450 family 2 subfamily B: 102506939, 102510644; cytochrome P450 family 2 subfamily C: 102505530, 102520553, 102520945, 102521185, 102521601; cytochrome P450 family 2 subfamily S1: 102510405; cytochrome P450 family 2 subfamily W1: 102521757; cytochrome P450 family 3 subfamily A: 102505615, 102512762, 102514805; cytochrome P450 family 26 subfamily A: 102503915; cytochrome P450 family 26 subfamily B: 102520321; cytochrome P450 family 26 subfamily C: 102508857.
* Retinal <=> Retinoate. Retinal + Oxygen + H2O <=> Retinoate + Hydrogen peroxide (R02125, EC 1.2.3.1). Catalysed by aldehyde oxidase: 102510869, 102511253, 102511500.
* Links Retinol and Retinyl ester. Acyl-CoA + Retinol <=> CoA + Retinyl ester (R02366, EC 2.3.1.76). Catalysed by diacylglycerol O-acyltransferase 1: DGAT1; diacylglycerol O-acyltransferase 2-like protein 4: AWAT2.
* Links Retinyl ester and 11-cis-Retinol. Retinyl ester + H2O <=> 11-cis-Retinol + Fatty acid (R08388, EC 3.1.1.64). Catalysed by retinoid isomerohydrolase / lutein isomerase: RPE65 (102504541).
* 11-cis-Retinol <=> 11-cis-Retinyl palmitate. Palmitoyl-CoA + 11-cis-Retinol <=> CoA + 11-cis-Retinyl palmitate (R08381, EC 2.3.1.76). Catalysed by diacylglycerol O-acyltransferase 1: DGAT1.
* 11-cis-Retinol <=> 11-cis-Retinyl palmitate. Palmitoylphosphatidylcholine + 11-cis-Retinol <=> 11-cis-Retinyl palmitate + 2-Acyl-sn-glycero-3-phosphocholine (R08389, EC 2.3.1.135). Catalysed by phosphatidylcholine-retinol O-acyltransferase: LRAT (102520637).
* Retinol <=> Retinal. Retinol + NADP+ <=> Retinal + NADPH + H+ (R08379, EC 1.1.1.300, 1.1.1.-). Catalysed by short-chain dehydrogenase/reductase 3: DHRS3 (102524578); dehydrogenase/reductase SDR family member 4: 102516222; retinol dehydrogenase 8: RDH8 (102511130); retinol dehydrogenase 10: RDH10 (102521908); retinol dehydrogenase 11: RDH11 (102517215); retinol dehydrogenase 12: RDH12 (102516964); retinol dehydrogenase 13: RDH13 (102511414).
* Links Retinol and Retinyl ester. Phosphatidylcholine + Retinol <=> 2-Acyl-sn-glycero-3-phosphocholine + Retinyl ester (R08387, EC 2.3.1.135). Catalysed by phosphatidylcholine-retinol O-acyltransferase: LRAT.
* CoA <=> Acyl-carrier protein. CoA + Apo-[acyl-carrier protein] <=> Adenosine 3',5'-bisphosphate + Acyl-carrier protein (R01625, EC 2.7.8.-). Catalysed by 4'-phosphopantetheinyl transferase: AASDHPPT (102514821).
* Pantetheine 4'-phosphate <=> Dephospho-CoA. Dephospho-CoA + H2O <=> Pantetheine 4'-phosphate + AMP (R03036, EC 3.6.1.9). Catalysed by ectonucleotide pyrophosphatase/phosphodiesterase family member 1/3: ENPP1 (102507770), ENPP3 (102521481).
* Acetyl-CoA <=> Malonyl-CoA. Malonyl-CoA <=> Acetyl-CoA + CO2 (R00233, EC 4.1.1.9). Catalysed by malonyl-CoA decarboxylase: MLYCD (102519722).
* Malonyl-CoA <=> Very-long-chain 3-oxoacyl-CoA. Very-long-chain acyl-CoA + Malonyl-CoA <=> Very-long-chain 3-oxoacyl-CoA + CO2 + CoA (R10825, EC 2.3.1.199). Catalysed by elongation of very long chain fatty acids protein 6: ELOVL6; elongation of very long chain fatty acids protein 2: ELOVL2 (102519943); elongation of very long chain fatty acids protein 5: ELOVL5 (102515774); elongation of very long chain fatty acids protein 1: ELOVL1 (102519775); elongation of very long chain fatty acids protein 3: ELOVL3 (102515080); elongation of very long chain fatty acids protein 4: ELOVL4 (102512198); elongation of very long chain fatty acids protein 7: ELOVL7 (102519498).
* Acetoacetyl-CoA <=> Acetoacetate. Succinyl-CoA + Acetoacetate <=> Succinate + Acetoacetyl-CoA (R00410, EC 2.8.3.5). Catalysed by 3-oxoacid CoA-transferase: OXCT1 (102511684), 102513512.
* Acetoacetyl-CoA <=> Acetoacetate. ATP + Acetoacetate + CoA <=> AMP + Diphosphate + Acetoacetyl-CoA (R01357, EC 6.2.1.16). Catalysed by acetoacetyl-CoA synthetase: AACS (102511832).
* Cholesterol <=> Cholesterol sulfate. Cholesterol + Sulfate <=> Cholesterol sulfate + H2O (R08941, EC 3.1.6.2). Catalysed by steryl-sulfatase: STS (102508188).
* Cholesterol <=> Cholesterol sulfate. Cholesterol + 3'-Phosphoadenylyl sulfate <=> Cholesterol sulfate + Adenosine 3',5'-bisphosphate (R08977, EC 2.8.2.2). Catalysed by alcohol sulfotransferase: SULT2B1 (102503575).
* 3alpha,7alpha-Dihydroxy-5beta-cholestane <=> 3alpha,7alpha,12alpha-Trihydroxy-5beta-cholestane. 3alpha,7alpha-Dihydroxy-5beta-cholestane + [Reduced NADPH---hemoprotein reductase] + Oxygen <=> 3alpha,7alpha,12alpha-Trihydroxy-5beta-cholestane + [Oxidized NADPH---hemoprotein reductase] + H2O (R07204, EC 1.14.14.139). Catalysed by sterol 12-alpha-hydroxylase: 102524173.
* Chenodeoxycholoyl-CoA <=> Chenodeoxycholate. Chenodeoxycholoyl-CoA + AMP + Diphosphate <=> Chenodeoxycholate + CoA + ATP (R08743, EC 6.2.1.7). Catalysed by solute carrier family 27 (fatty acid transporter), member 5: SLC27A5.
* Episterol <=> 5,7,24(28)-Ergostatrienol. Episterol + 2 Ferrocytochrome b5 + Oxygen + 2 H+ <=> 5,7,24(28)-Ergostatrienol + 2 Ferricytochrome b5 + 2 H2O (R07505). Catalysed by Delta7-sterol 5-desaturase: SC5D.
* 24-Methylenecholesterol <=> 24-epi-Campesterol. 24-Methylenecholesterol + NADPH + H+ <=> 24-epi-Campesterol + NADP+ (R11096, EC 1.3.1.-). Catalysed by Delta24-sterol reductase: DHCR24.
* beta-Alanine <=> beta-Alanyl-L-lysine. ATP + L-Lysine + beta-Alanine <=> ADP + Orthophosphate + beta-Alanyl-L-lysine (R00910, EC 6.3.2.11). Catalysed by carnosine synthase: CARNS1 (102520872).
* beta-Alanine <=> Carnosine. ATP + L-Histidine + beta-Alanine <=> ADP + Orthophosphate + Carnosine (R01164, EC 6.3.2.11). Catalysed by carnosine synthase: CARNS1.
* Carnosine <=> beta-Alanyl-N(pi)-methyl-L-histidine. S-Adenosyl-L-methionine + Carnosine <=> S-Adenosyl-L-homocysteine + beta-Alanyl-N(pi)-methyl-L-histidine (R02144, EC 2.1.1.22). Catalysed by carnosine N-methyltransferase: CARNMT1 (102510169).
* beta-Alanine <=> Carnosine. Carnosine + H2O <=> beta-Alanine + L-Histidine (R01166, EC 3.4.13.18, 3.4.13.20). Catalysed by beta-Ala-His dipeptidase: CNDP1 (102512299); cytosolic nonspecific dipeptidase: CNDP2 (102510239).
* beta-Alanine + N(pi)-Methyl-L-histidine <=> beta-Alanyl-N(pi)-methyl-L-histidine. ATP + N(pi)-Methyl-L-histidine + beta-Alanine <=> ADP + Orthophosphate + beta-Alanyl-N(pi)-methyl-L-histidine (R03286, EC 6.3.2.11). Catalysed by carnosine synthase: CARNS1.
* beta-Alanine + N(pi)-Methyl-L-histidine <=> beta-Alanyl-N(pi)-methyl-L-histidine. beta-Alanyl-N(pi)-methyl-L-histidine + H2O <=> beta-Alanine + N(pi)-Methyl-L-histidine (R03288, EC 3.4.13.20). Catalysed by beta-Ala-His dipeptidase: CNDP1.
* 3-Oxopropanoate <=> beta-Alanine. beta-Alanine + 2-Oxoglutarate <=> 3-Oxopropanoate + L-Glutamate (R00908, EC 2.6.1.19). Catalysed by 4-aminobutyrate aminotransferase / (S)-3-amino-2-methylpropionate transaminase: ABAT.
* Propanoyl-CoA <=> (S)-Methylmalonyl-CoA. (S)-Methylmalonyl-CoA <=> Propanoyl-CoA + CO2 (R00923, EC 4.1.1.-). Catalysed by ethylmalonyl-CoA/methylmalonyl-CoA decarboxylase: ECHDC1 (102518806).
* Methylmalonate <=> (R)-Methylmalonyl-CoA. Methylmalonate + CoA + ATP <=> (R)-Methylmalonyl-CoA + AMP + Diphosphate (R03383, EC 6.2.1.-). Catalysed by malonyl-CoA/methylmalonyl-CoA synthetase: ACSF3 (102514930).
* Propanoyl-CoA <=> 2-Methylacetoacetyl-CoA. Propanoyl-CoA + Acetyl-CoA <=> CoA + 2-Methylacetoacetyl-CoA (R00927, EC 2.3.1.16). Catalysed by acetyl-CoA acyltransferase 2: ACAA2; acetyl-CoA acyltransferase: HADHB; acetyl-CoA acyltransferase 1: ACAA1.
* Propanoyl-CoA <=> Enzyme N6-(S-propyldihydrolipoyl)lysine. Propanoyl-CoA + Enzyme N6-(dihydrolipoyl)lysine <=> CoA + Enzyme N6-(S-propyldihydrolipoyl)lysine (R10998, EC 2.3.1.168). Catalysed by 2-oxoisovalerate dehydrogenase E2 component (dihydrolipoyl transacylase): DBT.
* 2,5-Dichloro-4-oxohex-2-enedioate <=> 2,5-Dichloro-carboxymethylenebut-2-en-4-olide. 2,5-Dichloro-carboxymethylenebut-2-en-4-olide + H2O <=> 2,5-Dichloro-4-oxohex-2-enedioate (R06835, EC 3.1.1.45). Catalysed by carboxymethylenebutenolidase: CMBL (102512353).
* L-Glutamate <=> L-Glutamine. L-Glutamine + H2O <=> L-Glutamate + Ammonia (R00256, EC 3.5.1.2, 6.3.5.5). Catalysed by glutaminase: GLS (102510232), GLS2 (102515577); carbamoyl-phosphate synthase / aspartate carbamoyltransferase / dihydroorotase: CAD.
* 2-Oxoglutaramate <=> 2-Oxoglutarate. 2-Oxoglutaramate + H2O <=> 2-Oxoglutarate + Ammonia (R00269, EC 3.5.1.3). Catalysed by omega-amidase: NIT2 (102519791).
* L-Glutamate <=> (S)-1-Pyrroline-5-carboxylate. (S)-1-Pyrroline-5-carboxylate + NAD+ + 2 H2O <=> L-Glutamate + NADH + H+ (R00707, EC 1.2.1.88). Catalysed by 1-pyrroline-5-carboxylate dehydrogenase: ALDH4A1.
* 2-Oxoglutarate <=> L-Glutamate. L-Glutamate + NAD+ + H2O <=> 2-Oxoglutarate + Ammonia + NADH + H+ (R00243, EC 1.4.1.3). Catalysed by glutamate dehydrogenase (NAD(P)+): 102520324, GLUD1.
* Glycine + 2-Oxoglutarate <=> Glyoxylate + L-Glutamate. Glycine + H2O + Oxygen <=> Glyoxylate + Ammonia + Hydrogen peroxide (R00366, EC 1.4.3.3). Catalysed by D-amino-acid oxidase: DAO (102513211).
* Glyoxylate <=> Glycolate. Glycolate + NADP+ <=> Glyoxylate + NADPH + H+ (R00465, EC 1.1.1.79). Catalysed by glyoxylate/hydroxypyruvate reductase: GRHPR.
* Glyoxylate <=> (4R)-4-Hydroxy-2-oxoglutarate. (4R)-4-Hydroxy-2-oxoglutarate <=> Pyruvate + Glyoxylate (R00471, EC 4.1.3.16). Catalysed by 4-hydroxy-2-oxoglutarate aldolase: HOGA1 (102512614).
* (4R)-4-Hydroxy-2-oxoglutarate <=> L-erythro-4-Hydroxyglutamate. L-erythro-4-Hydroxyglutamate + 2-Oxoglutarate <=> (4R)-4-Hydroxy-2-oxoglutarate + L-Glutamate (R05052, EC 2.6.1.1). Catalysed by aspartate aminotransferase, cytoplasmic: GOT1, GOT1L1; aspartate aminotransferase, mitochondrial: GOT2.
* L-erythro-4-Hydroxyglutamate <=> L-1-Pyrroline-3-hydroxy-5-carboxylate. L-1-Pyrroline-3-hydroxy-5-carboxylate + NAD+ + 2 H2O <=> L-erythro-4-Hydroxyglutamate + NADH + H+ (R04444, EC 1.2.1.88). Catalysed by 1-pyrroline-5-carboxylate dehydrogenase: ALDH4A1.
* L-erythro-4-Hydroxyglutamate <=> L-1-Pyrroline-3-hydroxy-5-carboxylate. L-1-Pyrroline-3-hydroxy-5-carboxylate + NADP+ + 2 H2O <=> L-erythro-4-Hydroxyglutamate + NADPH + H+ (R04445, EC 1.2.1.88). Catalysed by 1-pyrroline-5-carboxylate dehydrogenase: ALDH4A1.
* L-erythro-4-Hydroxyglutamate <=> L-4-Hydroxyglutamate semialdehyde. L-erythro-4-Hydroxyglutamate + NADH + H+ <=> L-4-Hydroxyglutamate semialdehyde + NAD+ + H2O (R05051, EC 1.2.1.88). Catalysed by 1-pyrroline-5-carboxylate dehydrogenase: ALDH4A1.
* L-Serine + Glyoxylate <=> Glycine + Hydroxypyruvate. L-Serine + Pyruvate <=> Hydroxypyruvate + L-Alanine (R00585, EC 2.6.1.51). Catalysed by alanine-glyoxylate transaminase / serine-glyoxylate transaminase / serine-pyruvate transaminase: AGXT.
* Pyridoxine <=> Pyridoxine phosphate. ATP + Pyridoxine <=> ADP + Pyridoxine phosphate (R01909, EC 2.7.1.35). Catalysed by pyridoxine kinase: PDXK (102519514).
* Pyridoxine <=> Pyridoxine phosphate. Pyridoxine + Orthophosphate <=> Pyridoxine phosphate + H2O (R01911, EC 3.1.3.74). Catalysed by pyridoxal phosphate phosphatase PHOSPHO2: PHOSPHO2 (102504844).
* Hydroxypyruvate <=> 2-Hydroxy-3-oxopropanoate (R01394, EC 5.3.1.22). Catalysed by hydroxypyruvate isomerase: HYI (102518985).
* Glycine <=> L-2-Amino-3-oxobutanoic acid. Acetyl-CoA + Glycine <=> CoA + L-2-Amino-3-oxobutanoic acid (R00371, EC 2.3.1.29). Catalysed by glycine C-acetyltransferase: GCAT (102523195).
* Glycine <=> L-Threonine. L-Threonine <=> Glycine + Acetaldehyde (R00751, EC 4.1.2.48). Catalysed by threonine aldolase: 102513394.
* L-Threonine <=> L-2-Amino-3-oxobutanoic acid. L-Threonine + NAD+ <=> L-2-Amino-3-oxobutanoic acid + NADH + H+ (R01465, EC 1.1.1.103). Catalysed by threonine 3-dehydrogenase: 102520708.
* L-Aspartate <=> N-Acetyl-L-aspartate. Acetyl-CoA + L-Aspartate <=> CoA + N-Acetyl-L-aspartate (R00487, EC 2.3.1.17). Catalysed by aspartate N-acetyltransferase: ASPNAT (102505541).
* L-Aspartate <=> N-Acetyl-L-aspartate. N-Acetyl-L-aspartate + H2O <=> Acetate + L-Aspartate (R00488, EC 3.5.1.15). Catalysed by aspartoacylase: 102519504, ASPA (116669147).
* D-Aspartate <=> Oxaloacetate. D-Aspartate + H2O + Oxygen <=> Oxaloacetate + Ammonia + Hydrogen peroxide (R00359, EC 1.4.3.1). Catalysed by D-aspartate oxidase: DDO (102510004).
* Acetate <=> Acetyl-CoA. Acetyl-CoA + H2O <=> CoA + Acetate (R00227, EC 3.1.2.1). Catalysed by acetyl-CoA hydrolase: ACOT12 (102509429).
* Acetate <=> Acetyl adenylate. ATP + Acetate <=> Diphosphate + Acetyl adenylate (R00316, EC 6.2.1.1). Catalysed by acetyl-CoA synthetase: ACSS1, ACSS2.
* Acetyl adenylate <=> Acetyl-CoA. Acetyl adenylate + CoA <=> AMP + Acetyl-CoA (R00236, EC 6.2.1.1). Catalysed by acetyl-CoA synthetase: ACSS1, ACSS2.
* Acetaldehyde <=> Acetate. Acetaldehyde + NAD+ + H2O <=> Acetate + NADH + H+ (R00710, EC 1.2.1.3). Catalysed by aldehyde dehydrogenase (NAD+): ALDH16A1, ALDH2, ALDH3A2; aldehyde dehydrogenase family 9 member A1: ALDH9A1; aldehyde dehydrogenase family 7 member A1: ALDH7A1.
* Acetaldehyde <=> Acetate. Acetaldehyde + NADP+ + H2O <=> Acetate + NADPH + H+ (R00711, EC 1.2.1.5). Catalysed by aldehyde dehydrogenase (NAD(P)+): 102508421, ALDH3B1.
* Pyruvate <=> (R)-Lactate. (R)-Lactate + 2 Ferricytochrome c <=> Pyruvate + 2 Ferrocytochrome c + 2 H+ (R00197, EC 1.1.2.4). Catalysed by D-lactate dehydrogenase (cytochrome): LDHD (102520740).
* Acetyl phosphate <=> Acetate. Acetyl phosphate + H2O <=> Acetate + Orthophosphate (R00317, EC 3.6.1.7). Catalysed by acylphosphatase: ACYP2 (102507726), ACYP1 (102520036).
* Pyruvate <=> Acetyl-CoA. Pyruvate + CoA + NAD+ <=> Acetyl-CoA + CO2 + NADH + H+ (R00209, EC 1.2.1.104). Catalysed by pyruvate dehydrogenase E1 component subunit alpha: PDHA2 (102518857), PDHA1 (102524586); pyruvate dehydrogenase E1 component subunit beta: PDHB (102513176); dihydrolipoyl dehydrogenase: DLD; pyruvate dehydrogenase E2 component (dihydrolipoyllysine-residue acetyltransferase): DLAT (102522841).
* Pyruvate <=> (S)-Lactate. (S)-Lactate + NAD+ <=> Pyruvate + NADH + H+ (R00703, EC 1.1.1.27). Catalysed by L-lactate dehydrogenase: LDHAL6B (102503470), LDHB (102511566), 102511581, 102519711, 102520430.
* Pyruvate <=> L-Cysteine. L-Cysteine + H2O <=> Hydrogen sulfide + Pyruvate + Ammonia (R00782, EC 4.4.1.1, 4.4.1.13). Catalysed by kynurenine---oxoglutarate transaminase / cysteine-S-conjugate beta-lyase / glutamine---phenylpyruvate transaminase: KYAT1, 102522240; cystathionine gamma-lyase: CTH.
* L-Cystine <=> Thiocysteine. L-Cystine + H2O <=> Pyruvate + Ammonia + Thiocysteine (R02408, EC 4.4.1.1, 4.4.1.13). Catalysed by kynurenine---oxoglutarate transaminase / cysteine-S-conjugate beta-lyase / glutamine---phenylpyruvate transaminase: KYAT1, 102522240; cystathionine gamma-lyase: CTH.
* L-Cysteate <=> 3-Sulfopyruvate. L-Cysteate + 2-Oxoglutarate <=> 3-Sulfopyruvate + L-Glutamate (R02433, EC 2.6.1.1). Catalysed by aspartate aminotransferase, cytoplasmic: GOT1, GOT1L1; aspartate aminotransferase, mitochondrial: GOT2.
* Pyruvate <=> Mercaptopyruvate. Mercaptopyruvate + Thioredoxin <=> Hydrogen sulfide + Pyruvate + Thioredoxin disulfide (R03105, EC 2.8.1.2). Catalysed by thiosulfate/3-mercaptopyruvate sulfurtransferase: MPST (102503790), TST (102520069).
* Mercaptopyruvate <=> L-Cysteine. L-Cysteine + 2-Oxoglutarate <=> Mercaptopyruvate + L-Glutamate (R00895, EC 2.6.1.3). Catalysed by cysteine transaminase: CISD1 (102520151), 102523065.
* 3-Sulfinylpyruvate <=> 3-Sulfino-L-alanine. 3-Sulfino-L-alanine + 2-Oxoglutarate <=> 3-Sulfinylpyruvate + L-Glutamate (R02619, EC 2.6.1.1). Catalysed by aspartate aminotransferase, cytoplasmic: GOT1, GOT1L1; aspartate aminotransferase, mitochondrial: GOT2.
* 3-Sulfino-L-alanine <=> L-Cysteine. L-Cysteine + Oxygen <=> 3-Sulfino-L-alanine (R00893, EC 1.13.11.20). Catalysed by cysteine dioxygenase: CDO1 (102512502).
* L-Cysteine + [Enzyme]-cysteine <=> [Enzyme]-S-sulfanylcysteine. [Enzyme]-cysteine + L-Cysteine <=> [Enzyme]-S-sulfanylcysteine + L-Alanine (R07460, EC 2.8.1.7). Catalysed by cysteine desulfurase: NFS1 (102514245).
* 3-Sulfino-L-alanine <=> Hypotaurine. 3-Sulfino-L-alanine <=> Hypotaurine + CO2 (R02466, EC 4.1.1.15, 4.1.1.29). Catalysed by glutamate decarboxylase: GAD2, GAD1, 102522812; sulfinoalanine decarboxylase / aspartate 1-decarboxylase: GADL1, CSAD.
* Taurine <=> L-Cysteate. L-Cysteate <=> Taurine + CO2 (R01682, EC 4.1.1.15, 4.1.1.29). Catalysed by glutamate decarboxylase: GAD2, GAD1, 102522812; sulfinoalanine decarboxylase / aspartate 1-decarboxylase: GADL1, CSAD.
* Hypotaurine <=> Taurine. Hypotaurine + NADPH + H+ + Oxygen <=> Taurine + NADP+ + H2O (R12959, EC 1.8.1.-). Catalysed by dimethylaniline monooxygenase (N-oxide forming) / hypotaurine monooxygenase: FMO2 (102520326), FMO1 (102520727), FMO4 (102521121), FMO5 (102522247), 102522674, 102522935.
* Mercaptopyruvate <=> L-Cysteine. L-Cysteine + 2-Oxoglutarate <=> Mercaptopyruvate + Glutamate (R00896, EC 2.6.1.1). Catalysed by aspartate aminotransferase, cytoplasmic: GOT1, GOT1L1; aspartate aminotransferase, mitochondrial: GOT2.
* Phosphoenolpyruvate <=> Pyruvate. Nucleoside triphosphate + Pyruvate <=> NDP + Phosphoenolpyruvate (R02320, EC 2.7.1.40). Catalysed by pyruvate kinase: PKM; pyruvate kinase isozymes R/L: PKLR.
* Oxaloacetate <=> L-Aspartate. L-Aspartate + H2O + Oxygen <=> Oxaloacetate + Ammonia + Hydrogen peroxide (R00357, EC 1.4.3.2). Catalysed by L-amino-acid oxidase: 102508990, IL4I1, 102517966.
* 2-Oxoglutarate <=> Succinyl-CoA. 2-Oxoglutarate + CoA + NAD+ <=> Succinyl-CoA + CO2 + NADH + H+ (R08549, EC 1.2.1.105). Catalysed by 2-oxoglutarate dehydrogenase E1 component: OGDHL, OGDH; dihydrolipoyl dehydrogenase: DLD; 2-oxoglutarate dehydrogenase E2 component (dihydrolipoamide succinyltransferase): DLST.
* D-Glutamate <=> D-Glutamine. D-Glutamine + H2O <=> D-Glutamate + Ammonia (R01579, EC 3.5.1.2). Catalysed by glutaminase: GLS, GLS2.
* D-Glutamate <=> 5-Oxo-D-proline. D-Glutamate <=> 5-Oxo-D-proline + H2O (R01583, EC 4.2.1.48). Catalysed by D-glutamate cyclase: DGLUCY (102521322).
* trans,trans-Farnesyl diphosphate <=> Squalene. 2 trans,trans-Farnesyl diphosphate + NADPH + H+ <=> Squalene + 2 Diphosphate + NADP+ (R06223, EC 2.5.1.21). Catalysed by farnesyl-diphosphate farnesyltransferase: FDFT1.
* Lanosterol <=> 4,4-Dimethyl-5alpha-cholesta-8,14,24-trien-3beta-ol. Lanosterol + 6 Reduced ferredoxin + 6 H+ + 3 Oxygen <=> 4,4-Dimethyl-5alpha-cholesta-8,14,24-trien-3beta-ol + Formate + 6 Oxidized ferredoxin + 4 H2O (R12323, EC 1.14.15.36). Catalysed by sterol 14alpha-demethylase: 102515047.
* Zymosterol <=> 5alpha-Cholesta-7,24-dien-3beta-ol (R04804, EC 5.3.3.5). Catalysed by cholestenol Delta-isomerase: EBP.
* Desmosterol <=> Cholesterol. Cholesterol + NADP+ <=> Desmosterol + H+ + NADPH (R01457, EC 1.3.1.72). Catalysed by Delta24-sterol reductase: DHCR24.
* 7-Dehydrodesmosterol <=> 7-Dehydrocholesterol. 7-Dehydrodesmosterol + NADPH + H+ <=> 7-Dehydrocholesterol + NADP+ (R07507, EC 1.3.1.72). Catalysed by Delta24-sterol reductase: DHCR24.
* Lathosterol <=> 5alpha-Cholesta-7,24-dien-3beta-ol. Lathosterol + NADP+ <=> 5alpha-Cholesta-7,24-dien-3beta-ol + NADPH + H+ (R05703, EC 1.3.1.72). Catalysed by Delta24-sterol reductase: DHCR24.
* 2-Methylpropanoyl-CoA <=> 2-Methylprop-2-enoyl-CoA. 2-Methylpropanoyl-CoA + Acceptor <=> 2-Methylprop-2-enoyl-CoA + Reduced acceptor (R02661, EC 1.3.8.1, 1.3.8.5, 1.3.8.7, 1.3.99.-). Catalysed by butyryl-CoA dehydrogenase: ACADS; acyl-CoA dehydrogenase: ACADM; short-chain 2-methylacyl-CoA dehydrogenase: ACADSB; isobutyryl-CoA dehydrogenase: ACAD8 (102518842).
* 2-Methylprop-2-enoyl-CoA <=> (S)-3-Hydroxyisobutyryl-CoA. 2-Methylprop-2-enoyl-CoA + H2O <=> (S)-3-Hydroxyisobutyryl-CoA (R04224, EC 4.2.1.17). Catalysed by enoyl-CoA hydratase: ECHS1; enoyl-CoA hydratase / 3-hydroxyacyl-CoA dehydrogenase / 3,2-trans-enoyl-CoA isomerase: EHHADH; enoyl-CoA hydratase / long-chain 3-hydroxyacyl-CoA dehydrogenase: HADHA.
* (S)-3-Hydroxyisobutyryl-CoA <=> (S)-3-Hydroxyisobutyrate. (S)-3-Hydroxyisobutyryl-CoA + H2O <=> CoA + (S)-3-Hydroxyisobutyrate (R05064, EC 3.1.2.4). Catalysed by 3-hydroxyisobutyryl-CoA hydrolase: HIBCH.
* (S)-3-Hydroxyisobutyrate <=> (S)-Methylmalonate semialdehyde. (S)-3-Hydroxyisobutyrate + NAD+ <=> (S)-Methylmalonate semialdehyde + NADH + H+ (R05066, EC 1.1.1.31). Catalysed by 3-hydroxyisobutyrate dehydrogenase: HIBADH (102506958).
* (S)-Methylmalonate semialdehyde <=> Propanoyl-CoA. (S)-Methylmalonate semialdehyde + CoA + NAD+ <=> Propanoyl-CoA + CO2 + NADH + H+ (R00935, EC 1.2.1.27). Catalysed by malonate-semialdehyde dehydrogenase (acetylating) / methylmalonate-semialdehyde dehydrogenase: ALDH6A1.
* (S)-Methylmalonate semialdehyde <=> Methylmalonate. (S)-Methylmalonate semialdehyde + NAD+ + H2O <=> Methylmalonate + NADH + H+ (R03869, EC 1.2.1.3). Catalysed by aldehyde dehydrogenase (NAD+): ALDH16A1, ALDH2, ALDH3A2; aldehyde dehydrogenase family 9 member A1: ALDH9A1; aldehyde dehydrogenase family 7 member A1: ALDH7A1.
* (S)-Methylmalonate semialdehyde <=> Methylmalonate. Methylmalonate + Hydrogen peroxide <=> (S)-Methylmalonate semialdehyde + Oxygen + H2O (R03871, EC 1.2.3.1). Catalysed by aldehyde oxidase: 102510869, 102511253, 102511500.
* (S)-Methylmalonate semialdehyde <=> L-3-Aminoisobutanoate. L-3-Aminoisobutanoate + 2-Oxoglutarate <=> (S)-Methylmalonate semialdehyde + L-Glutamate (R04188, EC 2.6.1.22). Catalysed by 4-aminobutyrate aminotransferase / (S)-3-amino-2-methylpropionate transaminase: ABAT.
* 2-Methylpropanoyl-CoA <=> [Dihydrolipoyllysine-residue (2-methylpropanoyl)transferase] S-(2-methylpropanoyl)dihydrolipoyllysine. 2-Methylpropanoyl-CoA + Enzyme N6-(dihydrolipoyl)lysine <=> CoA + [Dihydrolipoyllysine-residue (2-methylpropanoyl)transferase] S-(2-methylpropanoyl)dihydrolipoyllysine (R02662, EC 2.3.1.168). Catalysed by 2-oxoisovalerate dehydrogenase E2 component (dihydrolipoyl transacylase): DBT.
* (9Z,12Z,15Z)-Octadecatrienoic acid <=> Phosphatidylcholine. Phosphatidylcholine + H2O <=> 1-Acyl-sn-glycero-3-phosphocholine + (9Z,12Z,15Z)-Octadecatrienoic acid (R07859, EC 3.1.1.4). Catalysed by secretory phospholipase A2: PLA2G12B (102506872), PLA2G2E (102508872), PLA2G2A (102509111), 102513958, PLA2G1B (102517343), PLA2G5 (102520380), PLA2G2D (102520622), PLA2G2F (102520853), PLA2G2C (102521097), PLA2G3 (102521660), PLA2G12A (102523015); phospholipase B1, membrane-associated: PLB1 (102503939); cytosolic phospholipase A2: PLA2G4D (102507142), PLA2G4A (102509341), 102516599, PLA2G4E (102517096), PLA2G4F (102517351); calcium-independent phospholipase A2: PLA2G6 (102514758); HRAS-like suppressor 3: PLAAT3 (102524487).
* Phosphatidylcholine <=> Phosphatidate. Phosphatidylcholine + H2O <=> Phosphatidate + Choline (R01310, EC 3.1.4.4). Catalysed by phospholipase D1/2: PLD1 (102505040), PLD2 (102520901); phospholipase D3/4: PLD4 (102513519), PLD3 (102523987).
* Phosphatidylcholine <=> Phosphatidylserine. Phosphatidylcholine + L-Serine <=> Phosphatidylserine + Choline (R07377). Catalysed by phosphatidylserine synthase 1: PTDSS1 (102518713).
* (9Z,12Z,15Z)-Octadecatrienoic acid <=> Phosphatidylcholine. Phosphatidylcholine + H2O <=> 2-Acyl-sn-glycero-3-phosphocholine + (9Z,12Z,15Z)-Octadecatrienoic acid (R07860, EC 3.1.1.32). Catalysed by HRAS-like suppressor 3: PLAAT3.
* Phenylpyruvate <=> 2-Hydroxyphenylacetate. Phenylpyruvate + Oxygen <=> 2-Hydroxyphenylacetate + CO2 (R01372, EC 1.13.11.27). Catalysed by 4-hydroxyphenylpyruvate dioxygenase: HPD.
* Phenylpyruvate <=> 2-Hydroxy-3-phenylpropenoate (R01378, EC 5.3.2.1). Catalysed by phenylpyruvate tautomerase: MIF (102518568).
* L-Phenylalanine <=> Phenylpyruvate. L-Phenylalanine + H2O + Oxygen <=> Phenylpyruvate + Ammonia + Hydrogen peroxide (R00689, EC 1.4.3.2). Catalysed by L-amino-acid oxidase: 102508990, IL4I1, 102517966.
* Phenylacetic acid <=> Phenylacetaldehyde. Phenylacetaldehyde + NAD+ + H2O <=> Phenylacetic acid + NADH + H+ (R02536, EC 1.2.1.5). Catalysed by aldehyde dehydrogenase (NAD(P)+): 102508421, ALDH3B1.
* Phenylacetic acid <=> Phenylacetaldehyde. Phenylacetaldehyde + NADP+ + H2O <=> Phenylacetic acid + NADPH + H+ (R02537, EC 1.2.1.5). Catalysed by aldehyde dehydrogenase (NAD(P)+): 102508421, ALDH3B1.
* 3-Fumarylpyruvate <=> Fumarate + Pyruvate. 3-Fumarylpyruvate + H2O <=> Fumarate + Pyruvate (R01085, EC 3.7.1.5). Catalysed by acylpyruvate hydrolase: FAHD1 (102521346).
